One subsystem of AGORA2 Enterococcus faecalis 7330259 5, a genome-scale metabolic model of Enterococcus faecalis 7330259 5, version 2.01: 11 reactions and 10 genes.

- D-Fructose 1-phosphate <-> Dihydroxyacetone phosphate + D-Glyceraldehyde in the cytosol. D-Fructose 1-Phosphate D-Glyceraldehyde-3-Phosphate-Lyase (EC 4.1.2.13), encoded by Q9Y_RS04110. Rhea 30854; KEGG R02568; MetaNetX MNXR99460.
- L-Rhamnulose 1-phosphate <-> Dihydroxyacetone phosphate + (S)-lactaldehyde in the cytosol. Rhamnulose-1-phosphate aldolase (EC 4.1.2.19), encoded by Q9Y_RS17440. MetaNetX MNXR84117.
- ATP + D-Mannose -> ADP + H+ + D-Mannose 6-phosphate in the cytosol. Hexokinase (D-Mannose:ATP) (EC 2.7.1.1, 2.7.1.7), no gene assigned. Rhea 11031; KEGG R01326; MetaNetX MNXR95795.
- D-Mannose 6-phosphate <-> D-Fructose 6-phosphate in the cytosol. Mannose-6-Phosphate Isomerase (EC 5.3.1.8), encoded by Q9Y_RS09735. KEGG R01819; MetaNetX MNXR101382.
- D-Mannitol 1-phosphate + NAD+ <-> D-Fructose 6-phosphate + H+ + NADH in the cytosol. mannitol-1-phosphate 5-dehydrogenase (EC 1.1.1.17), encoded by Q9Y_RS17335. MetaNetX MNXR83262.
- NAD+ + D-Sorbitol 6-phosphate <-> D-Fructose 6-phosphate + H+ + NADH in the cytosol. sorbitol-6-phosphate dehydrogenase (EC 1.1.1.140), encoded by Q9Y_RS16715. MetaNetX MNXR84172.
- D-Mannose 1-phosphate <-> D-Mannose 6-phosphate in the cytosol. Phosphomannomutase (EC 5.4.2.8), encoded by Q9Y_RS09130. Rhea 11143; KEGG R01818; MetaNetX MNXR101729.
- L-Rhamnose <-> L-Rhamnulose in the cytosol. L-rhamnose isomerase (EC 5.3.1.14), encoded by Q9Y_RS17435. MetaNetX MNXR4630.
- ATP + L-Rhamnulose -> ADP + H+ + L-Rhamnulose 1-phosphate in the cytosol. rhamnulokinase (EC 2.7.1.5), encoded by Q9Y_RS17430. MetaNetX MNXR4631.
- D-glucose <-> D-Fructose in the cytosol. xylose isomerase (EC 5.3.1.5), encoded by Q9Y_RS13120. MetaNetX MNXR93649.
- ATP + D-Fructose -> ADP + D-Fructose 6-phosphate + H+ in the cytosol. Hexokinase (D-Fructose:ATP) (EC 2.7.1.1, 2.7.1.4), encoded by Q9Y_RS04165. KEGG R00867; MetaNetX MNXR100614.

Genes: Q9Y_RS04110, Q9Y_RS04165, Q9Y_RS17335, Q9Y_RS09735, Q9Y_RS09130, Q9Y_RS17435, Q9Y_RS17430, Q9Y_RS17440, Q9Y_RS16715, Q9Y_RS13120

Subsystem: Fructose and mannose metabolism